Fructose and mannose metabolism in Bacteroides ovatus ATCC 8483
Subsystem of AGORA2 Bacteroides ovatus ATCC 8483, a genome-scale metabolic model of Bacteroides ovatus ATCC 8483, version 2.01. It holds 19 reactions and 18 genes.

1. D-Fructose 1-Phosphate D-Glyceraldehyde-3-Phosphate-Lyase (FBA2), EC 4.1.2.13
   D-Fructose 1-phosphate <=> Dihydroxyacetone phosphate + D-Glyceraldehyde  (cytosol)
   Genes: 411476.11.peg.3788
   Rhea 30854; KEGG R02568; MetaNetX MNXR99460

2. L-fuculose 1-phosphate aldolase (FCLPA), EC 4.1.2.17
   L-Fuculose 1-phosphate <=> Dihydroxyacetone phosphate + (S)-lactaldehyde  (cytosol)
   Genes: 411476.11.peg.3282
   MetaNetX MNXR82812

3. Rhamnulose-1-phosphate aldolase (RMPA), EC 4.1.2.19
   L-Rhamnulose 1-phosphate <=> Dihydroxyacetone phosphate + (S)-lactaldehyde  (cytosol)
   Genes: 411476.11.peg.3052
   MetaNetX MNXR84117

4. L-fucose isomerase (FCI), EC 5.3.1.25
   L-fucose <=> L-fuculose  (cytosol)
   Genes: 411476.11.peg.3281
   MetaNetX MNXR2192

5. L-fuculokinase (FCLK), EC 2.7.1.51
   ATP + L-fuculose => ADP + L-Fuculose 1-phosphate + H+  (cytosol)
   Genes: 411476.11.peg.3283
   MetaNetX MNXR2193

6. GDP-L-Fucose Synthase (GFUCS), EC 1.1.1.271
   GDP-4-dehydro-6-deoxy-alpha-D-mannose(2-) + H+ + NADPH => GDP-L-fucose(2-) + NADP+  (cytosol)
   Genes: 411476.11.peg.1837
   Rhea 18888; KEGG R05692; MetaNetX MNXR100108

7. Hexokinase (D-Mannose:ATP) (HEX4), EC 2.7.1.1, 2.7.1.7
   ATP + D-Mannose => ADP + H+ + D-Mannose 6-phosphate  (cytosol)
   Rhea 11031; KEGG R01326; MetaNetX MNXR95795

8. Mannose-6-Phosphate Isomerase (MAN6PI), EC 5.3.1.8
   D-Mannose 6-phosphate <=> D-Fructose 6-phosphate  (cytosol)
   Genes: 411476.11.peg.1586
   KEGG R01819; MetaNetX MNXR101382

9. Phosphomannomutase (PMANM), EC 5.4.2.8
   D-Mannose 1-phosphate <=> D-Mannose 6-phosphate  (cytosol)
   Genes: 411476.11.peg.1459
   Rhea 11143; KEGG R01818; MetaNetX MNXR101729

10. Mannose-1-Phosphate Guanylyltransferase (GDP) (MAN1PT2), EC 2.7.7.22
   GDP + H+ + D-Mannose 1-phosphate => GDP-alpha-D-mannose(2-) + phosphate  (cytosol)
   Genes: 411476.11.peg.3169 or 411476.11.peg.715
   Rhea 12908; KEGG R00883; MetaNetX MNXR101376

11. Alpha-galactosidase (EC 3.2.1.22) (MANA4)
   H2O + mannotriose (beta-1,4) <=> D-Galactose + Melibiose  (cytosol)
   Genes: 411476.11.peg.2101 or 411476.11.peg.2324 or 411476.11.peg.800 or 411476.11.peg.813
   MetaNetX MNXR79744

12. D-mannitol dehydrogenase (MANAD_D), EC 1.1.1.67, 1.1.1.11
   D-Mannitol + NAD+ <=> D-Fructose + H+ + NADH  (cytosol)
   Genes: 411476.11.peg.2628
   MetaNetX MNXR79224

13. Hexokinase (D-Fructose:ATP) (HEX7), EC 2.7.1.1, 2.7.1.4
   ATP + D-Fructose => ADP + D-Fructose 6-phosphate + H+  (cytosol)
   KEGG R00867; MetaNetX MNXR100614

14. D-psicose 3-epimerase (PSICSE)
   D-Psicose <=> D-Fructose  (cytosol)

15. xylose isomerase (XYLI2), EC 5.3.1.5
   D-glucose <=> D-Fructose  (cytosol)
   Genes: 411476.11.peg.266
   MetaNetX MNXR93649

16. Mannuronate reductase (MANNURRx)
   D-Mannonate + NAD+ <=> H+ + D-Mannuronic acid + NADH  (cytosol)

17. Mannuronate reductase (MANNURRy)
   D-Mannonate + NADP+ <=> H+ + D-Mannuronic acid + NADPH  (cytosol)

18. L-rhamnose isomerase (RMI), EC 5.3.1.14
   L-Rhamnose <=> L-Rhamnulose  (cytosol)
   Genes: 411476.11.peg.3050
   MetaNetX MNXR4630

19. rhamnulokinase (RMK), EC 2.7.1.5
   ATP + L-Rhamnulose => ADP + H+ + L-Rhamnulose 1-phosphate  (cytosol)
   Genes: 411476.11.peg.3049
   MetaNetX MNXR4631

Genes: 411476.11.peg.3788, 411476.11.peg.3281, 411476.11.peg.3283, 411476.11.peg.3282, 411476.11.peg.1837, 411476.11.peg.3169, 411476.11.peg.715, 411476.11.peg.1586, 411476.11.peg.2101, 411476.11.peg.2324, 411476.11.peg.800, 411476.11.peg.813, 411476.11.peg.2628, 411476.11.peg.1459, 411476.11.peg.3050, 411476.11.peg.3049, 411476.11.peg.3052, 411476.11.peg.266